Folate metabolism in Escherichia coli 4 0522
Subsystem of AGORA2 Escherichia coli 4 0522, a genome-scale metabolic model of Escherichia coli 4 0522, version 2.01. It holds 29 reactions and 32 genes.

- chorismate + L-glutamine -> 4-amino-4-deoxychorismate + L-glutamate in the cytosol. 4-amino-4-deoxychorismate synthase (EC 2.6.1.85), encoded by 869681.4.3167_22.peg or 869681.4.3755_21.peg.
- 4-amino-4-deoxychorismate -> 4-Aminobenzoate + H+ + Pyruvate in the cytosol. 4-aminobenzoate synthase (EC 4.1.3.38), encoded by 869681.4.2085.peg.
- 2-Amino-4-hydroxy-6-hydroxymethyl-7,8-dihydropteridine + 4-Aminobenzoate -> Dihydropteroate + H2O in the cytosol. dihydropteroate synthase (EC 2.5.1.15), encoded by (WP_000764731.1 or EC40522_RS09445) or WP_000445231.1.
- ATP + Dihydropteroate + L-glutamate -> ADP + 7,8-Dihydrofolate + H+ + phosphate in the cytosol. dihydrofolate synthase (EC 6.3.2.12), encoded by 869681.4.1936_11_19.peg.
- 7,8-Dihydrofolate + NADP+ <-> Folate + NADPH in the cytosol. dihydrofolate reductase (EC 1.5.1.3), encoded by EC40522_RS11780 or (EC40522_RS13615 or EC40522_RS21855 or WP_000624375.1).
- 7,8-Dihydrofolate + H+ + NADPH <-> NADP+ + 5,6,7,8-Tetrahydrofolate in the cytosol. Dihydrofolate Reductase (EC 1.5.1.3), encoded by 869681.4.1212_12.peg.
- 5-formyltetrahydrofolate(2-) + L-glutamate <-> H+ + N-Formyl-L-glutamate + 5,6,7,8-Tetrahydrofolate in the cytosol. 5-Formyltetrahydrofolate:L-glutamate N-formiminotransferase, encoded by EC40522_RS09965 or WP_000004477.1.
- ATP + L-glutamate + 5,6,7,8-Tetrahydrofolate -> ADP + H+ + phosphate + Tetrahydrofolyl-[Glu](2) in the cytosol. TetrahydrofolateL-glutamate gamma-ligase (ADP-forming) (EC 6.3.2.17), encoded by 869681.4.1936_11_19.peg.
- 5-Formiminotetrahydrofolate + L-glutamate <-> N-Formimidoyl-L-glutamate + H+ + 5,6,7,8-Tetrahydrofolate in the cytosol. Glutamate formiminotransferase (EC 2.1.2.5) @ Glutamate formyltransferase, encoded by EC40522_RS09965 or WP_000004477.1.
- Glycine + NAD+ + 5,6,7,8-Tetrahydrofolate -> CO2 + 5,10-Methylenetetrahydrofolate + NADH + Ammonium in the cytosol. Glycine Cleavage System (EC 2.1.2.10), encoded by WP_001028614.1 or EC40522_RS26775.
- 5-Methyltetrahydrofolate + NADP+ <-> 2 H+ + 5,10-Methylenetetrahydrofolate + NADPH in the cytosol. methylenetetrahydrofolate reductase NADPH2 (EC 1.5.1.20), encoded by EC40522_RS02305 or WP_000007523.1.
- 5,10-Methylenetetrahydrofolate + NADP+ <-> 5,10-Methenyltetrahydrofolate + NADPH in the cytosol. Methylenetetrahydrofolate Dehydrogenase (NADP) (EC 1.5.1.5), encoded by EC40522_RS14385 and EC40522_RS14385.
- 5-formyltetrahydrofolate(2-) + H+ <-> H2O + 5,10-Methenyltetrahydrofolate in the cytosol. aminomethyltransferase, encoded by EC40522_RS26775 or WP_001028614.1.
- H2O + 5,10-Methenyltetrahydrofolate <-> 10-Formyltetrahydrofolate + H+ in the cytosol. Methenyltetrahydrofolate Cyclohydrolase (EC 3.5.4.9), encoded by EC40522_RS14385 and EC40522_RS14385.
- 10-Formyltetrahydrofolate + ATP + 4 L-glutamate -> 10-formyltetrahydrofolate-[Glu](5) + ADP + 3 H2O + H+ + phosphate in the cytosol. Folylpolyglutamate Synthetase (10Fthf) (EC 6.3.2.17), encoded by EC40522_RS18550 and EC40522_RS18550.
- 10-Formyltetrahydrofolate + H2O -> Formate + H+ + 5,6,7,8-Tetrahydrofolate in the cytosol. formyltetrahydrofolate deformylase (EC 3.5.1.10), encoded by EC40522_RS04390 or WP_000555849.1.
- N2-Formyl-N1-(5-phospho-D-ribosyl)glycinamide + 2 H+ + 5,6,7,8-Tetrahydrofolate <-> N1-(5-Phospho-D-ribosyl)glycinamide + H2O + 5,10-Methenyltetrahydrofolate in the cytosol. rxn03005, encoded by EC40522_RS26775 or WP_001028614.1.
- 2-Amino-4-hydroxy-6-hydroxymethyl-7,8-dihydropteridine diphosphate + 4-Aminobenzoate -> Dihydropteroate + Diphosphate in the cytosol. dihydropteroate synthase (EC 2.5.1.15), encoded by 869681.4.3925.peg.
- 7,8-dihydroneopterin 3-triphosphate(4-) + 3 H2O -> Dihydroneopterin + 2 H+ + 3 phosphate in the cytosol. alkaline phosphatase (Dihydroneopterin) (EC 3.1.3.1), encoded by WP_001342331.1 or WP_001180889.1 or EC40522_RS23650.
- Dihydroneopterin -> 2-Amino-4-hydroxy-6-hydroxymethyl-7,8-dihydropteridine + glycolaldehyde in the cytosol. dihydroneopterin aldolase (EC 4.1.2.25), encoded by 869681.4.5216_7.peg.
- 2-Amino-4-hydroxy-6-hydroxymethyl-7,8-dihydropteridine + ATP -> 2-Amino-4-hydroxy-6-hydroxymethyl-7,8-dihydropteridine diphosphate + AMP + H+ in the cytosol. 2-amino-4-hydroxy-6-hydroxymethyldihydropteridine diphosphokinase (EC 2.7.6.3), encoded by 869681.4.1106.peg.
- meso-2,6-Diaminoheptanedioate + H2O + NADP+ <-> H+ + L-2-Amino-6-oxopimelate + NADPH + Ammonium in the cytosol. Meso-diaminopimelate D-dehydrogenase (EC 1.4.1.16), encoded by 869681.4.4783.peg.
- 7,8-dihydroneopterin 3-triphosphate(4-) + H2O -> Dihydroneopterin monophosphate + H+ + Diphosphate in the cytosol. Dihydroneopterin triphosphate pyrophosphatase (EC 3.6.1.-), no gene assigned.
- Dihydroneopterin monophosphate + H2O -> Dihydroneopterin + phosphate in the cytosol. Dihydroneopterin monophosphate dephosphorylase (EC 3.6.1.-), no gene assigned.
- 5-formyltetrahydrofolate(2-) + ATP -> ADP + 5,10-Methenyltetrahydrofolate + phosphate in the cytosol. 5-Formethyltetrahydrofolate Cyclo-Ligase (EC 6.3.3.2), encoded by EC40522_RS05260 or WP_000192748.1.
- GTP + H2O -> Formamidopyrimidine nucleoside triphosphate in the cytosol. GTP 7, 8-8, 9-Dihydrolase (EC 3.5.4.16), encoded by EC40522_RS19440.
- Formamidopyrimidine nucleoside triphosphate + H2O -> 2,5-Diaminopyrimidine nucleoside triphosphate + Formate + H+ in the cytosol. Formamidopyrimidine Nucleoside Triphosphate 7, 8-8, 9-Dihydrolase (EC 3.5.4.16), encoded by EC40522_RS19440.
- 2,5-Diaminopyrimidine nucleoside triphosphate -> 2,5-Diamino-6-(5-triphosphoryl-3,4-trihydroxy-2-oxopentyl)- amino-4-oxopyrimidine in the cytosol. GTP 7, 8-8, 9-Dihydrolase (EC 3.5.4.16), encoded by EC40522_RS19440.
- 7,8-dihydroneopterin 3-triphosphate(4-) + H2O -> 2,5-Diamino-6-(5-triphosphoryl-3,4-trihydroxy-2-oxopentyl)- amino-4-oxopyrimidine in the cytosol. 2-Amino-4-Hydroxy-6- (Erythro-1, 2, 3-Trihydroxypropyl) Dihydropteridine Triphosphate 7, 8-8, 9-Dihydrolase (EC 3.5.4.16), encoded by EC40522_RS19440.

Genes: EC40522_RS09965, WP_000004477.1, 869681.4.2085.peg, 869681.4.3167_22.peg, 869681.4.3755_21.peg, WP_001342331.1, WP_001180889.1, EC40522_RS23650, 869681.4.4783.peg, EC40522_RS11780, EC40522_RS13615, EC40522_RS21855, WP_000624375.1, 869681.4.1212_12.peg, 869681.4.1936_11_19.peg, 869681.4.5216_7.peg, WP_000764731.1, EC40522_RS09445, WP_000445231.1, 869681.4.3925.peg, EC40522_RS26775, WP_001028614.1, EC40522_RS18550, EC40522_RS05260, WP_000192748.1, EC40522_RS04390, WP_000555849.1, 869681.4.1106.peg, EC40522_RS02305, WP_000007523.1, EC40522_RS14385, EC40522_RS19440